Cardiolipin Biosynthesis CL(i-14:0/i-12:0/i-13:0/a-13:0) (SMP0061774, PW062726)

Organism: Homo sapiens
Category: Disease

Description:
Cardiolipin (CL) is an important component of the inner mitochondrial membrane where it constitutes about 20% of the total lipid composition. It is essential for the optimal function of numerous enzymes that are involved in mitochondrial energy metabolism. (Wikipedia) Cardiolipin biosynthesis occurs mainly in the mitochondria, but there also exists an alternative synthesis route for CDP-diacylglycerol that takes place in the endoplasmic reticulum. This second route may supplement this pathway. All membrane-localized enzymes are coloured dark green in the image. First, dihydroxyacetone phosphate (or glycerone phosphate) from glycolysis is used by the cytosolic enzyme glycerol-3-phosphate dehydrogenase [NAD(+)] to synthesize sn-glycerol 3-phosphate. Second, the mitochondrial outer membrane enzyme glycerol-3-phosphate acyltransferase esterifies an acyl-group to the sn-1 position of sn-glycerol 3-phosphate to form 1-acyl-sn-glycerol 3-phosphate (lysophosphatidic acid or LPA). Third, the enzyme 1-acyl-sn-glycerol-3-phosphate acyltransferase converts LPA into phosphatidic acid (PA or 1,2-diacyl-sn-glycerol 3-phosphate) by esterifying an acyl-group to the sn-2 position of the glycerol backbone. PA is then transferred to the inner mitochondrial membrane to continue cardiolipin synthesis. Fourth, magnesium-dependent phosphatidate cytidylyltransferase catalyzes the conversion of PA into CDP-diacylglycerol. Fifth, CDP-diacylglycerol--glycerol-3-phosphate 3-phosphatidyltransferase synthesizes phosphatidylglycerophosphate (PGP). Sixth, phosphatidylglycerophosphatase and protein-tyrosine phosphatase dephosphorylates PGP to form phosphatidylglycerol (PG). Last, cardiolipin synthase catalyzes the synthesis of cardiolipin by transferring a phosphatidyl group from a second CDP-diacylglycerol to PG. It requires a divalent metal cation cofactor. Newly synthesized cardiolipins undergo remodeling, a process carried out by the enzyme tafazzin. A mutated tafazzin gene disrupts this post-synthetic remodeling and causes Barth syndrome (BTHS), an X-linked human disease (PMID: 16973164). BTHS patients seem to lack acyl specificity and consequently, many potential cardiolipin species can exist (PMID: 16226238).

Proteins:
Phosphatidate cytidylyltransferase 2 (CDS2, O95674); Cardiolipin synthase (CRLS1, Q9UJA2); CDP-diacylglycerol--glycerol-3-phosphate 3-phosphatidyltransferase, mitochondrial (PGS1, Q32NB8); Glycerol-3-phosphate acyltransferase 1, mitochondrial (GPAM, Q9HCL2); Glycerol-3-phosphate dehydrogenase [NAD(+)], cytoplasmic (GPD1, P21695); Phosphatidylglycerophosphatase and protein-tyrosine phosphatase 1 (PTPMT1, Q8WUK0); 1-acyl-sn-glycerol-3-phosphate acyltransferase epsilon (AGPAT5, Q9NUQ2)

Metabolites:
CDP-DG(i-13:0/a-13:0); CDP-DG(i-14:0/i-12:0); CL(i-14:0/i-12:0/i-13:0/a-13:0); Coenzyme A; Cytidine monophosphate; Cytidine triphosphate; Dihydroxyacetone phosphate; Glycerol 3-phosphate; Hydrogen Ion; Isododecanoyl-CoA; Isotetradecanoyl-CoA; LPA(i-14:0/0:0); NAD; NADH; PA(i-14:0/i-12:0); PG(i-14:0/i-12:0); PGP(i-14:0/i-12:0); Phosphate; Pyrophosphate; Water

Reactions:
1. NADH + Dihydroxyacetone phosphate + Hydrogen Ion => NAD + Glycerol 3-phosphate; catalysed by Glycerol-3-phosphate dehydrogenase [NAD(+)], cytoplasmic (GPD1)
2. Isotetradecanoyl-CoA + Glycerol 3-phosphate => Coenzyme A + LPA(i-14:0/0:0); catalysed by Glycerol-3-phosphate acyltransferase 1, mitochondrial (GPAM)
3. LPA(i-14:0/0:0) + Isododecanoyl-CoA => Coenzyme A + PA(i-14:0/i-12:0); catalysed by 1-acyl-sn-glycerol-3-phosphate acyltransferase epsilon (AGPAT5)
4. PA(i-14:0/i-12:0) + Cytidine triphosphate => CDP-DG(i-14:0/i-12:0) + Pyrophosphate; catalysed by Phosphatidate cytidylyltransferase 2 (CDS2); EC 2.7.7.41
5. CDP-DG(i-14:0/i-12:0) + Glycerol 3-phosphate => Cytidine monophosphate + PGP(i-14:0/i-12:0); catalysed by CDP-diacylglycerol--glycerol-3-phosphate 3-phosphatidyltransferase, mitochondrial (PGS1); EC 2.7.8.5
6. Water + PGP(i-14:0/i-12:0) => PG(i-14:0/i-12:0) + Phosphate; catalysed by Phosphatidylglycerophosphatase and protein-tyrosine phosphatase 1 (PTPMT1)
7. PG(i-14:0/i-12:0) + CDP-DG(i-13:0/a-13:0) => Cytidine monophosphate + CL(i-14:0/i-12:0/i-13:0/a-13:0); catalysed by Cardiolipin synthase (CRLS1)

Linked pathways:
Glycolysis via Dihydroxyacetone phosphate

References:
PMID 16678169, PMID 21173190, PMID 22409430, PMID 18238778, PMID 16460752, PMID 24549054, PMID 7772607, PMID 14702039, PMID 17974005